PWY-8279 in an organism or community that the file does not name
Subsystem of GCA_000165735.1 (dienerlab/2026_strain_course), a genome-scale metabolic model of an organism or community that the file does not name. It holds 65 reactions and 7 genes.

reaction | equation | compartment | EC | gene rule | PMID
rxn05330_c0: (3R)-3-Hydroxybutanoyl-[acyl-carrier-protein] hydro-lyase | D-3-Hydroxyhexanoyl-[acp] ⇌ H2O + (2E)-Hexenoyl-[acp] | cytosol | 2.3.1.85, 2.3.1.86 | GL538181_1_30 or GL538208_1_295 | -
rxn05357_c0: Hexanoyl-[acyl-carrier protein]:oxoacyl- and enoyl-reducing and thioester-hydrolysing) | H+ + NADPH + (2E)-Hexenoyl-[acp] → NADP + Hexanoyl-ACP | cytosol | 2.3.1.85, 2.3.1.86 | GL538208_1_295 | -
rxn05350_c0: hexanoyl-[acyl-carrier protein]:malonyl-[acyl-carrier-protein] C-acyltransferase (decarboxylating) | H+ + Hexanoyl-ACP + Malonyl-acyl-carrierprotein- → CO2 + 3-oxooctanoyl-acp + ACP | cytosol | 2.3.1.179, 2.3.1.41 | GL538181_1_27 or GL538181_1_30 or GL538181_1_32 or GL538208_1_295 | -
rxn05341_c0: (3R)-3-Hydroxyoctanoyl-[acyl-carrier-protein]:NADP+ oxidoreductase | NADP + (R)-3-Hydroxyoctanoyl-[acyl-carrier protein] ⇌ H+ + NADPH + 3-oxooctanoyl-acp | cytosol | 1.1.1.100 | GL538181_1_30 or GL538208_1_295 | -
rxn05332_c0: (3R)-3-Hydroxypalmitoyl-[acyl-carrier-protein] hydro-lyase | R-3-hydroxypalmitoyl-acyl-carrierprotein- ⇌ H2O + (2E)-Hexadecenoyl-[acp] | cytosol | 2.3.1.85, 2.3.1.86 | GL538181_1_30 or GL538208_1_295 | -
rxn05354_c0: Hexadecanoyl-[acyl-carrier protein:malonyl-CoA C-acyltransferase(decarboxylating, oxoacyl- and enoyl-reducing and thioester-hydrolysing) | H+ + NADPH + (2E)-Hexadecenoyl-[acp] → NADP + hexadecanoyl-acp | cytosol | 2.3.1.85, 2.3.1.86 | GL538208_1_295 | -
rxn05334_c0: (3R)-3-Hydroxybutanoyl-[acyl-carrier-protein] hydro-lyase | (R)-3-Hydroxyoctanoyl-[acyl-carrier protein] → H2O + (2E)-Octenoyl-[acp] | cytosol | 2.3.1.85, 2.3.1.86 | GL538181_1_30 or GL538208_1_295 | -
rxn05352_c0: Octanoyl-[acyl-carrier protein]:malonyl-CoA C-acyltransferase(decarboxylating, oxoacyl- and enoyl-reducing and thioester-hydrolysing) | H+ + NADPH + (2E)-Octenoyl-[acp] → NADP + Octanoyl-ACP | cytosol | 2.3.1.85, 2.3.1.86 | GL538208_1_295 | -
rxn05343_c0: Octanoyl-[acyl-carrier protein]:malonyl-[acyl-carrier-protein] C-acyltransferase (decarboxylating) | H+ + Octanoyl-ACP + Malonyl-acyl-carrierprotein- → CO2 + 3-oxodecanoyl-acp + ACP | cytosol | 2.3.1.179, 2.3.1.41 | GL538181_1_27 or GL538181_1_30 or GL538181_1_32 or GL538208_1_295 | -
rxn05338_c0: (3R)-3-Hydroxydecanoyl-[acyl-carrier-protein]:NADP+ oxidoreductase | H+ + NADPH + 3-oxodecanoyl-acp → NADP + (R)-3-Hydroxydecanoyl-[acyl-carrier protein] | cytosol | 1.1.1.100 | GL538181_1_30 or GL538208_1_295 | -
rxn05333_c0: (3R)-3-Hydroxybutanoyl-[acyl-carrier-protein] hydro-lyase | (R)-3-Hydroxydecanoyl-[acyl-carrier protein] ⇌ H2O + (2E)-Decenoyl-[acp] | cytosol | 2.3.1.85, 2.3.1.86 | GL538181_1_30 or GL538208_1_295 | -
rxn05356_c0: Decanoyl-[acyl-carrier protein]:malonyl-CoA C-acyltransferase(decarboxylating, oxoacyl- and enoyl-reducing and thioester-hydrolysing) | H+ + NADPH + (2E)-Decenoyl-[acp] → NADP + Decanoyl-ACP | cytosol | 2.3.1.85, 2.3.1.86 | GL538208_1_295 | -
rxn05348_c0: Decanoyl-[acyl-carrier protein]:malonyl-[acyl-carrier-protein] C-acyltransferase (decarboxylating) | H+ + Decanoyl-ACP + Malonyl-acyl-carrierprotein- → CO2 + 3-oxododecanoyl-acp + ACP | cytosol | 2.3.1.179, 2.3.1.41 | GL538181_1_27 or GL538181_1_30 or GL538181_1_32 or GL538208_1_295 | -
rxn05340_c0: (3R)-3-Hydroxydodecanoyl-[acyl-carrier-protein]:NADP+ oxidoreductase | NADP + D-3-Hydroxydodecanoyl-[acp] ⇌ H+ + NADPH + 3-oxododecanoyl-acp | cytosol | 1.1.1.100 | GL538181_1_30 or GL538208_1_295 | -
rxn08433_c0: fatty-acyl-ACP hydrolase | H2O + Decanoyl-ACP → H+ + ACP + Decanoate | cytosol | 3.1.2.14 | - | -
rxn08438_c0: fatty-acyl-ACP hydrolase | H2O + Octanoyl-ACP → H+ + ACP + octanoate | cytosol | 3.1.2.14 | - | -
rxn05335_c0: (3R)-3-Hydroxypalmitoyl-[acyl-carrier-protein] hydro-lyase | HMA ⇌ H2O + (2E)-Tetradecenoyl-[acp] | cytosol | 2.3.1.85, 2.3.1.86 | GL538181_1_30 or GL538208_1_295 | -
rxn05351_c0: Tetradecanoyl-[acyl-carrier protein]:malonyl-CoA C-acyltransferase(decarboxylating, oxoacyl- and enoyl-reducing and thioester-hydrolysing) | H+ + NADPH + (2E)-Tetradecenoyl-[acp] → NADP + Myristoyl-ACP | cytosol | 2.3.1.85, 2.3.1.86 | GL538208_1_295 | -
rxn05344_c0: Tetradecanoyl-[acyl-carrier protein]:malonyl-[acyl-carrier-protein] C-acyltransferase (decarboxylating) | H+ + Myristoyl-ACP + Malonyl-acyl-carrierprotein- → CO2 + 3-oxohexadecanoyl-acp + ACP | cytosol | 2.3.1.179, 2.3.1.41 | GL538181_1_27 or GL538181_1_30 or GL538181_1_32 or GL538208_1_295 | -
rxn05336_c0: (3R)-3-Hydroxypalmitoyl-[acyl-carrier-protein]:NADP+ oxidoreductase | NADP + R-3-hydroxypalmitoyl-acyl-carrierprotein- ⇌ H+ + NADPH + 3-oxohexadecanoyl-acp | cytosol | 1.1.1.100 | GL538181_1_30 or GL538208_1_295 | -
rxn08434_c0: fatty-acyl-ACP hydrolase | H2O + Myristoyl-ACP → H+ + ACP + Myristic acid | cytosol | 3.1.2.14 | - | -
rxn05337_c0: (3R)-3-Hydroxyhexanoyl-[acyl-carrier-protein]:NADP+ oxidoreductase | NADP + D-3-Hydroxyhexanoyl-[acp] ⇌ H+ + NADPH + 3-Oxohexanoyl-[acp] | cytosol | 1.1.1.100 | GL538181_1_30 or GL538208_1_295 | -
rxn05339_c0: (3R)-3-Hydroxybutanoyl-[acyl-carrier protein]:NADP+ oxidoreductase | NADP + (R)-3-Hydroxybutanoyl-[acyl-carrier protein] ⇌ H+ + NADPH + Acetoacetyl-ACP | cytosol | 1.1.1.100 | GL538181_1_30 or GL538208_1_295 | -
rxn05342_c0: (3R)-3-Hydroxytetradecanoyl-[acyl-carrier-protein]:NADP+ oxidoreductase | NADP + HMA ⇌ H+ + NADPH + 3-oxotetradecanoyl-acp | cytosol | 1.1.1.100 | GL538181_1_30 or GL538208_1_295 | -
rxn05346_c0: butyryl-[acyl-carrier protein]:malonyl-[acyl-carrier-protein] C-acyltransferase (decarboxylating) | H+ + Butyryl-ACP + Malonyl-acyl-carrierprotein- → CO2 + 3-Oxohexanoyl-[acp] + ACP | cytosol | 2.3.1.179, 2.3.1.41 | GL538181_1_27 or GL538181_1_30 or GL538181_1_32 or GL538208_1_295 | -
rxn05347_c0: Acyl-[acyl-carrier-protein]:malonyl-[acyl-carrier-protein] C-acyltransferase (decarboxylating) | H+ + Malonyl-acyl-carrierprotein- + Acetyl-ACP → CO2 + Acetoacetyl-ACP + ACP | cytosol | 2.3.1.179, 2.3.1.41 | GL538181_1_27 or GL538181_1_30 or GL538181_1_32 or GL538208_1_295 | -
rxn05355_c0: Dodecanoyl-[acyl-carrier protein]: malonyl-CoA C-acyltransferase(decarboxylating, oxoacyl- and enoyl-reducing and thioester-hydrolysing) | H+ + NADPH + (2E)-Dodecenoyl-[acp] → NADP + Dodecanoyl-ACP | cytosol | 2.3.1.85, 2.3.1.86 | GL538208_1_295 | -
rxn05345_c0: dodecanoyl-[acyl-carrier-protein]:malonyl-[acyl-carrier-protein] C-acyltransferase (decarboxylating) | H+ + Dodecanoyl-ACP + Malonyl-acyl-carrierprotein- → CO2 + 3-oxotetradecanoyl-acp + ACP | cytosol | 2.3.1.179, 2.3.1.41 | GL538181_1_27 or GL538181_1_30 or GL538181_1_32 or GL538208_1_295 | -
rxn06556_c0: Dodecanoyl-[acyl-carrier-protein] hydrolase | H2O + Dodecanoyl-ACP → H+ + ACP + ddca | cytosol | 3.1.2.21 | GL538177_1_77 or GL538208_1_280 or GL538208_1_95 | -
rxn05360_c0: 4-methyl-3-oxo-hexanoyl-ACP:NADP+ oxidoreductase | H+ + NADPH + 4-methyl-3-oxo-hexanoyl-ACP ⇌ NADP + 4-methyl-3-hydroxy-hexanoyl-ACP | cytosol | 1.1.1.100 | GL538181_1_30 | -
rxn05364_c0: 6-methyl-3-oxo-octanoyl-ACP:NADP+ oxidoreductase | H+ + NADPH + 6-methyl-3-oxo-octanoyl-ACP ⇌ NADP + 6-methyl-3-hydroxy-octanoyl-ACP | cytosol | 1.1.1.100 | GL538181_1_30 | -
rxn05368_c0: 8-methyl-3-oxo-decanoyl-ACP:NADP+ oxidoreductase | H+ + NADPH + 8-methyl-3-oxo-decanoyl-ACP ⇌ NADP + 8-methyl-3-hydroxy-decanoyl-ACP | cytosol | 1.1.1.100 | GL538181_1_30 | -
rxn05372_c0: 10-methyl-3-oxo-dodecanoyl-ACP:NADP+ oxidoreductase | H+ + NADPH + 10-methyl-3-oxo-dodecanoyl-ACP ⇌ NADP + 10-methyl-3-hydroxy-dodecanoyl-ACP | cytosol | 1.1.1.100 | GL538181_1_30 | -
rxn05376_c0: 12-methyl-3-oxo-tetra-decanoyl-ACP:NADP+ oxidoreductase | H+ + NADPH + 12-methyl-3-oxo-tetra-decanoyl-ACP ⇌ NADP + 12-methyl-3-hydroxy-tetra-decanoyl-ACP | cytosol | 1.1.1.100 | GL538181_1_30 | -
rxn05380_c0: 14-methyl-3-oxo-hexa-decanoyl-ACP:NADP+ oxidoreductase | H+ + NADPH + 14-methyl-3-oxo-hexa-decanoyl-ACP ⇌ NADP + 14-methyl-3-hydroxy-hexa-decanoyl-ACP | cytosol | 1.1.1.100 | GL538181_1_30 | -
rxn05385_c0: 5-methyl-3-oxo-hexanoyl-ACP:NADP+ oxidoreductase | H+ + NADPH + 5-methyl-3-oxo-hexanoyl-ACP ⇌ NADP + 5-methyl-3-hydroxy-hexanoyl-ACP | cytosol | 1.1.1.100 | GL538181_1_30 | -
rxn05389_c0: 7-methyl-3-oxo-octanoyl-ACP:NADP+ oxidoreductase | H+ + NADPH + 7-methyl-3-oxo-octanoyl-ACP ⇌ NADP + 7-methyl-3-hydroxy-octanoyl-ACP | cytosol | 1.1.1.100 | GL538181_1_30 | -
rxn05393_c0: 9-methyl-3-oxo-decanoyl-ACP:NADP+ oxidoreductase | H+ + NADPH + 9-methyl-3-oxo-decanoyl-ACP ⇌ NADP + 9-methyl-3-hydroxy-decanoyl-ACP | cytosol | 1.1.1.100 | GL538181_1_30 | -
rxn05397_c0: 11-methyl-3-oxo-dodecanoyl-ACP:NADP+ oxidoreductase | H+ + NADPH + 11-methyl-3-oxo-dodecanoyl-ACP ⇌ NADP + 11-methyl-3-hydroxy-dodecanoyl-ACP | cytosol | 1.1.1.100 | GL538181_1_30 | -
rxn05401_c0: 13-methyl-3-oxo-tetra-decanoyl-ACP:NADP+ oxidoreductase | H+ + NADPH + 13-methyl-3-oxo-tetra-decanoyl-ACP ⇌ NADP + 13-methyl-3-hydroxy-tetra-decanoyl-ACP | cytosol | 1.1.1.100 | GL538181_1_30 | -
rxn05405_c0: 15-methyl-3-oxo-hexa-decanoyl-ACP:NADP+ oxidoreductase | H+ + NADPH + 15-methyl-3-oxo-hexa-decanoyl-ACP ⇌ NADP + 15-methyl-3-hydroxy-hexa-decanoyl-ACP | cytosol | 1.1.1.100 | GL538181_1_30 | -
rxn05410_c0: 4-methyl-3-oxo-pentanoyl-ACP:NADP+ oxidoreductase | H+ + NADPH + 4-methyl-3-oxo-pentanoyl-ACP ⇌ NADP + 4-methyl-3-hydroxy-pentanoyl-ACP | cytosol | 1.1.1.100 | GL538181_1_30 | -
rxn05414_c0: 6-methyl-3-oxo-heptanoyl-ACP:NADP+ oxidoreductase | H+ + NADPH + 6-methyl-3-oxo-heptanoyl-ACP ⇌ NADP + 6-methyl-3-hydroxy-heptanoyl-ACP | cytosol | 1.1.1.100 | GL538181_1_30 | -
rxn05418_c0: 8-methyl-3-oxo-nonanoyl-ACP:NADP+ oxidoreductase | H+ + NADPH + 8-methyl-3-oxo-nonanoyl-ACP ⇌ NADP + 8-methyl-3-hydroxy-nonanoyl-ACP | cytosol | 1.1.1.100 | GL538181_1_30 | -
rxn05422_c0: 10-methyl-3-oxo-undecanoyl-ACP:NADP+ oxidoreductase | H+ + NADPH + 10-methyl-3-oxo-undecanoyl-ACP ⇌ NADP + 10-methyl-3-hydroxy-undecanoyl-ACP | cytosol | 1.1.1.100 | GL538181_1_30 | -
rxn05426_c0: 12-methyl-3-oxo-tridecanoyl-ACP:NADP+ oxidoreductase | H+ + NADPH + 12-methyl-3-oxo-tridecanoyl-ACP ⇌ NADP + 12-methyl-3-hydroxy-tridecanoyl-ACP | cytosol | 1.1.1.100 | GL538181_1_30 | -
rxn05430_c0: 14-methyl-3-oxo-pentadecanoyl-ACP:NADP+ oxidoreductase | H+ + NADPH + 14-methyl-3-oxo-pentadecanoyl-ACP ⇌ NADP + 14-methyl-3-hydroxy-pentadecanoyl-ACP | cytosol | 1.1.1.100 | GL538181_1_30 | -
rxn05461_c0: 3-Hydroxyoctodecanoyl-ACP:NADP+ oxidoreductase | H+ + NADPH + 3-Oxooctodecanoyl-ACP ⇌ NADP + 3-Hydroxyoctodecanoyl-ACP | cytosol | 1.1.1.100 | GL538181_1_30 | -
rxn07997_c0: 3-oxoacyl-[acyl-carrier-protein] synthase (n-C12:1) | H+ + Malonyl-acyl-carrierprotein- + cis-dec-3-enoyl-[acyl-carrier protein] → CO2 + ACP + 3-oxo-cis-dodec-5-enoyl-[acyl-carrier protein] | cytosol | 2.3.1.179, 2.3.1.41 | GL538181_1_27 | -
rxn07987_c0: 3-oxoacyl-[acyl-carrier-protein] reductase (n-C12:1) | H+ + NADPH + 3-oxo-cis-dodec-5-enoyl-[acyl-carrier protein] ⇌ NADP + (R)-3-hydroxy-cis-dodec-5-enoyl-[acyl-carrier protein] | cytosol | 1.1.1.100 | GL538181_1_30 | -
rxn07998_c0: 3-oxoacyl-[acyl-carrier-protein] synthase (n-C14:1) | H+ + Malonyl-acyl-carrierprotein- + cis-dodec-5-enoyl-[acyl-carrier protein] → CO2 + ACP + 3-oxo-cis-myristol-7-eoyl-[acyl-carrier protein] | cytosol | 2.3.1.179, 2.3.1.41 | GL538181_1_27 | -
rxn07989_c0: 3-oxoacyl-[acyl-carrier-protein] reductase (n-C14:1) | H+ + NADPH + 3-oxo-cis-myristol-7-eoyl-[acyl-carrier protein] ⇌ NADP + (R)-3-hydroxy-cis-myristol-7-eoyl-[acyl-carrier protein] | cytosol | 1.1.1.100 | GL538181_1_30 | -
rxn08000_c0: 3-oxoacyl-[acyl-carrier-protein] synthase (n-C16:1) | H+ + Malonyl-acyl-carrierprotein- + Tetradecenoyl-ACP → CO2 + ACP + 3-oxo-cis-palm-9-eoyl-[acyl-carrier protein] | cytosol | 2.3.1.179, 2.3.1.41 | GL538181_1_27 | -
rxn07991_c0: 3-oxoacyl-[acyl-carrier-protein] reductase (n-C16:1) | H+ + NADPH + 3-oxo-cis-palm-9-eoyl-[acyl-carrier protein] ⇌ NADP + (R)-3-hydroxy-cis-palm-9-eoyl-[acyl-carrier protein] | cytosol | 1.1.1.100 | GL538181_1_30 | -
rxn08001_c0: 3-oxoacyl-[acyl-carrier-protein] synthase (n-C18:0) | H+ + Malonyl-acyl-carrierprotein- + Palmitoyl-ACP → CO2 + ACP + 3-Oxooctadecanoyl-[acyl-carrier protein] | cytosol | 2.3.1.179, 2.3.1.41 | GL538181_1_27 | -
rxn07992_c0: 3-oxoacyl-[acyl-carrier-protein] reductase (n-C18:0) | H+ + NADPH + 3-Oxooctadecanoyl-[acyl-carrier protein] ⇌ NADP + R-3-Hydroxyoctadecanoyl-acyl-carrierprotein- | cytosol | 1.1.1.100 | GL538181_1_30 | -
rxn08002_c0: 3-oxoacyl-[acyl-carrier-protein] synthase (n-C18:1) | H+ + Malonyl-acyl-carrierprotein- + Hexadecenoyl-ACP → CO2 + ACP + 3-oxo-cis-vacc-11-enoyl-[acyl-carrier protein] | cytosol | 2.3.1.179, 2.3.1.41 | GL538181_1_27 | -
rxn07993_c0: 3-oxoacyl-[acyl-carrier-protein] reductase (n-C18:1) | H+ + NADPH + 3-oxo-cis-vacc-11-enoyl-[acyl-carrier protein] ⇌ NADP + (R)-3-hydroxy-cis-vacc-11-enoyl-[acyl-carrier protein] | cytosol | 1.1.1.100 | GL538181_1_30 | -
rxn09456_c0: fatty-acyl-ACP hydrolase | H2O + Octadecanoyl-ACP → H+ + ACP + ocdca | cytosol | 3.1.2.14 | - | -
rxn13667_c0: b-ketoacyl synthetase (Iso-C14:0) | 12 H+ + 8 NADPH + 4 Malonyl-acyl-carrierprotein- + Iso-C6:0 ACP → 4 H2O + 4 CO2 + 8 NADP + 4 ACP + Iso-C14:0 ACP | cytosol | 2.3.1.179, 2.3.1.41 | GL538181_1_27 | -
rxn13668_c0: b-ketoacyl synthetase (Iso-C15:0) | 12 H+ + 8 NADPH + 4 Malonyl-acyl-carrierprotein- + Iso-C7:0 ACP → 4 H2O + 4 CO2 + 8 NADP + 4 ACP + iso-C15:0 ACP | cytosol | 2.3.1.179, 2.3.1.41 | GL538181_1_27 | -
rxn13669_c0: b-ketoacyl synthetase (C15:0) | 15 H+ + 10 NADPH + 5 Malonyl-acyl-carrierprotein- + Fatty Acid (n-C5:0 ACP) → 5 H2O + 5 CO2 + 10 NADP + 5 ACP + pentadecanoyl-ACP (n-C15:0ACP) | cytosol | 2.3.1.179, 2.3.1.41 | GL538181_1_27 | -
rxn13671_c0: b-ketoacyl synthetase (Iso-C16:0) | 15 H+ + 10 NADPH + 5 Malonyl-acyl-carrierprotein- + Iso-C6:0 ACP → 5 H2O + 5 CO2 + 10 NADP + 5 ACP + Iso-C16:0 ACP | cytosol | 2.3.1.179, 2.3.1.41 | GL538181_1_27 | -
rxn13673_c0: b-ketoacyl synthetase (C17:0) | 18 H+ + 12 NADPH + 6 Malonyl-acyl-carrierprotein- + Fatty Acid (n-C5:0 ACP) → 6 H2O + 6 CO2 + 12 NADP + 6 ACP + heptadecanoyl-ACP (n-C17:0ACP) | cytosol | 2.3.1.179, 2.3.1.41 | GL538181_1_27 | -
rxn34724_c0: RXN-9548 | H2O + Stearoyl-[acyl-carrier protein] → H+ + ACP + ocdca | cytosol | 3.1.2.14 | - | -